SRR9205694.asm1 (Gibbons-Lab/2021_microbiome_course_data): Amino acid metabolism: Valine, Leucine and Isoleucine biosynthesis
Organism: an organism or community that the file does not name
3 reactions and 2 genes.
The model file names no subsystems; reactions are grouped by the subsystem or pathway that their identifiers have in BiGG, VMH, KEGG or MetaCyc, so a group may be only a fragment of its pathway.

reaction | equation | compartment | EC | gene rule | PMID
ACLSb: Acetolactate synthase (step 2) | 2-(alpha-Hydroxyethyl)thiamine diphosphate + Pyruvate → (S)-2-Acetolactate + Thiamine diphosphate | cytosol | - | k141_34_33 | -
KARI_1: Ketol-acid reductoisomerase | (S)-2-Aceto-2-hydroxybutanoate → (R)-3-Hydroxy-3-methyl-2-oxopentanoate | cytosol | - | k141_34_35 | -
KARI_23dhmp_1: Ketol-acid reductoisomerase, (R)-2,3-Dihydroxy-3-methylpentanoate forming | (R)-3-Hydroxy-3-methyl-2-oxopentanoate + H+ + NADPH → (R)-2,3-Dihydroxy-3-methylpentanoate + NADP+ | cytosol | - | k141_34_35 | -